A KEGG organism pathway
Organism: Tateyamaria sp. SN6-1 (Prokaryotes > Bacteria > Alphaproteobacteria > Tateyamaria)
Genes are placed on KEGG's reference pathway by orthology. The organism may not use every step.
Only part of this genome's gene assignments is listed here.

## Reaction sequence 1 (genes listed for only part of it)
1) D-Fructose 6-phosphate => D-Glucosamine 6-phosphate. L-Glutamine + D-Fructose 6-phosphate <=> L-Glutamate + D-Glucosamine 6-phosphate (R00768, EC 2.6.1.16). Catalysed by glutamine---fructose-6-phosphate transaminase (isomerizing): glmS (ACERHN_01705).
2) D-Glucosamine 6-phosphate => alpha-D-Glucosamine 1-phosphate. Reaction R02060.
3) alpha-D-Glucosamine 1-phosphate => N-Acetyl-alpha-D-glucosamine 1-phosphate. Acetyl-CoA + alpha-D-Glucosamine 1-phosphate <=> CoA + N-Acetyl-alpha-D-glucosamine 1-phosphate (R05332, EC 2.3.1.157). Catalysed by bifunctional UDP-N-acetylglucosamine pyrophosphorylase / glucosamine-1-phosphate N-acetyltransferase: glmU (ACERHN_01700).
4) N-Acetyl-alpha-D-glucosamine 1-phosphate => UDP-N-acetyl-alpha-D-glucosamine. UTP + N-Acetyl-alpha-D-glucosamine 1-phosphate <=> Diphosphate + UDP-N-acetyl-alpha-D-glucosamine (R00416, EC 2.7.7.23). Catalysed by bifunctional UDP-N-acetylglucosamine pyrophosphorylase / glucosamine-1-phosphate N-acetyltransferase: glmU.
5) UDP-N-acetyl-alpha-D-glucosamine => UDP-N-acetyl-3-(1-carboxyvinyl)-D-glucosamine. Phosphoenolpyruvate + UDP-N-acetyl-alpha-D-glucosamine <=> UDP-N-acetyl-3-(1-carboxyvinyl)-D-glucosamine + Orthophosphate (R00660, EC 2.5.1.7). Catalysed by UDP-N-acetylglucosamine 1-carboxyvinyltransferase: murA (ACERHN_14465).
6) UDP-N-acetyl-3-(1-carboxyvinyl)-D-glucosamine => UDP-N-acetylmuramate. Reaction R03191 or R03192.

## Reaction sequence 2 (genes listed for only part of it)
1) D-Glucose 1-phosphate => dTDP-glucose. Reaction R02328.
2) dTDP-glucose => dTDP-4-oxo-6-deoxy-D-glucose. dTDP-glucose <=> dTDP-4-oxo-6-deoxy-D-glucose + H2O (R06513, EC 4.2.1.46). Catalysed by dTDP-glucose 4,6-dehydratase: rfbB (ACERHN_01045).
3) dTDP-4-oxo-6-deoxy-D-glucose => dTDP-4-dehydro-beta-L-rhamnose. Reaction R06514.
4) dTDP-4-dehydro-beta-L-rhamnose => dTDP-L-rhamnose. dTDP-L-rhamnose + NADP+ <=> dTDP-4-dehydro-beta-L-rhamnose + NADPH + H+ (R02777, EC 1.1.1.133). Catalysed by dTDP-4-dehydrorhamnose reductase: rfbD (ACERHN_01040).

## Reaction sequence 3
1) GDP-mannose => GDP-4-dehydro-6-deoxy-D-mannose. GDP-mannose <=> GDP-4-dehydro-6-deoxy-D-mannose + H2O (R00888, EC 4.2.1.47). Catalysed by GDPmannose 4,6-dehydratase: gmd (ACERHN_01115).
2) GDP-4-dehydro-6-deoxy-D-mannose => GDP-L-fucose. GDP-L-fucose + NADP+ <=> GDP-4-dehydro-6-deoxy-D-mannose + NADPH + H+ (R05692, EC 1.1.1.271). Catalysed by GDP-L-fucose synthase: fcl (ACERHN_01120).

## Further reactions
* D-Glucose 1-phosphate => UDP-glucose. UTP + D-Glucose 1-phosphate <=> Diphosphate + UDP-glucose (R00289, EC 2.7.7.9). Catalysed by UTP--glucose-1-phosphate uridylyltransferase: galU (ACERHN_09400).
* UDP-glucose <=> UDP-alpha-D-galactose (R00291, EC 5.1.3.2). Catalysed by UDP-glucose 4-epimerase: galE (ACERHN_09395).
* alpha-D-Glucose 6-phosphate <=> D-Fructose 6-phosphate (R13199, EC 5.3.1.9). Catalysed by glucose-6-phosphate isomerase: pgi (ACERHN_19400).
* D-Fructose => D-Fructose 6-phosphate. ATP + D-Fructose <=> ADP + D-Fructose 6-phosphate (R00760, EC 2.7.1.4). Catalysed by fructokinase: ACERHN_14710.

Name of this pathway: Biosynthesis of nucleotide sugars - Tateyamaria sp. SN6-1
KEGG pathway taty01250
Class: Pathway map

## Modules complete in this genome
* UDP-Glc biosynthesis, Glc => UDP-Glc (M00549)
* dTDP-L-Rha biosynthesis, Glc-1P => dTDP-L-Rha (M00793)
* UDP-GlcNAc biosynthesis, prokaryotes, Fru-6P => UDP-GlcNAc (M00909)
* UDP-MurNAc biosynthesis, Fru-6P => UDP-MurNAc (M00995)
* GDP-L-Fuc biosynthesis, GDP-Man => GDP-L-Fuc (M01016)
* UDP-Galf biosynthesis, UDP-Glc => UDP-Galf (M01004)
